1496.2544.PATRIC.KEGGprot.bhi (csbl/cdifficile_diet_interactions): Lipopolysaccharide biosynthesis
Organism: an organism or community that the file does not name
4 reactions and 4 genes.
The model file names no subsystems; reactions are grouped by the subsystem or pathway that their identifiers have in BiGG, VMH, KEGG or MetaCyc, so a group may be only a fragment of its pathway.
The model names genes by KEGG entries, such as btrh:F543_17070. These are probably homologs, not this organism's own genes.

- kdo2-lipid a + ACP <=> Lauroyl-KDO2-lipid IV(A) + Myristoyl-ACP in the cytosol. Endotoxin Synthesis (myristoyl transferase) (EC 2.3.1.-), encoded by btrh:F543_17070.
- UDP-2,3-bis(3-hydroxytetradecanoyl)glucosamine + Lipid X <=> Lipid A disaccharide + UDP in the cytosol. Udp-2,3-Bis(3-Hydroxytetradecanoyl)Glucosamine:2,3-Bis-(3-Hydroxytetradecanoyl)-Alpha-D-Glucosaminyl-1-Phosphate 2,3-Bis(3-Hydroxytetradecanoyl)-Glucosaminyltransferase (EC 2.4.1.182), encoded by bacc:BRDCF_p905.
- 3-Deoxy-D-manno-octulosonate8-phosphate + H2O => Phosphate + KDO in the cytosol. 3-Deoxy-Manno-Octulosonate-8-Phosphatase (EC 3.1.3.45), encoded by era:ERE_05920.
- KDO + CTP => CMP-KDO + PPi + H+ in the cytosol. CTP:3-deoxy-D-manno-octulosonate cytidylyltransferase (EC 2.7.7.38), encoded by cmed:FE773_05215.